Cardiolipin Biosynthesis CL(14:1(11Z)/15:1(9Z)/15:1(11Z)/22:1(9Z)) (PW009891)

Organism: Saccharomyces cerevisiae S288C
Source: YMDB

Reactions of these enzymes among the pathway's metabolites:
1. PA(14:1(11Z)/15:1(9Z)) + Hydrogen Ion + Cytidine triphosphate => Pyrophosphate + CDP-DG(14:1(11Z)/15:1(9Z)); enzyme: Phosphatidate cytidylyltransferase (CDS1), Phosphatidate cytidylyltransferase, mitochondrial (TAM41)
2. CDP-DG(14:1(11Z)/15:1(9Z)) + Glycerol 3-phosphate => PGP(16:0/16:0) + Hydrogen Ion + Cytidine monophosphate; enzyme: CDP-diacylglycerol--glycerol-3-phosphate 3-phosphatidyltransferase (PGS1)
3. PGP(16:0/16:0) + water => phosphate + PG(16:0/16:0); enzyme: Phosphatidylglycerophosphatase GEP4, mitochondrial (GEP4)
4. PG(16:0/16:0) + CDP-DG(15:1(11Z)/22:1(9Z)) => Cytidine monophosphate + Hydrogen Ion + CL(14:1(11Z)/15:1(9Z)/15:1(11Z)/22:1(9Z)); enzyme: Cardiolipin synthase (CRD1)
5. CL(14:1(11Z)/15:1(9Z)/15:1(11Z)/22:1(9Z)) => 1-MLCL(0:0/16:0/16:0/16:0); enzyme: Cld1p (N1P9W4)
6. 2-MLCL(16:0/16:0/16:0/0:0) => CL(14:1(11Z)/15:1(9Z)/15:1(11Z)/22:1(9Z)); enzyme: Taz1p (N1NWI7)

Proteins:
Probable 1-acyl-sn-glycerol-3-phosphate acyltransferase (SLC1, YDL052C, P33333); Glycerol-3-phosphate O-acyltransferase 1 (GPT1, YBL011W, P32784); Glycerol-3-phosphate O-acyltransferase 2 (GPT2, YKR067W, P36148); Lysophospholipid acyltransferase (ALE1, YOR175C, Q08548); CDP-diacylglycerol--glycerol-3-phosphate 3-phosphatidyltransferase (PGS1, YCL004W, P25578); Phosphatidate cytidylyltransferase (CDS1, YBR029C, P38221); Cardiolipin synthase (CRD1, YDL142C, Q07560); Lipase 5 (TGL5, YOR081C, Q12043); Lipase 4 (TGL4, YKR089C, P36165); Phosphatidylglycerophosphatase GEP4, mitochondrial (GEP4, YHR100C, P38812); Taz1p (N1NWI7); Cld1p (N1P9W4); Mitochondrial distribution and morphology protein 35 (MDM35, YKL053C-A, O60200); Mitochondrial distribution and morphology protein 10 (MDM10, YAL010C, P18409); Maintenance of mitochondrial morphology protein 1 (MMM1, YLL006W, P41800); Mitochondrial distribution and morphology protein 34 (MDM34, YGL219C, P53083); Phosphatidate cytidylyltransferase, mitochondrial (TAM41, YGR046W, P53230); Protein UPS1, mitochondrial (UPS1, YLR193C, Q05776); Lysophosphatidic acid:oleoyl-CoA acyltransferase 1 (LOA1, YPR139C, Q06508); Mitochondrial distribution and morphology protein 12 (MDM12, YOL009C, Q92328)

Metabolites:
Coenzyme A; Glycerol 3-phosphate; Pyrophosphate; LPA(16:0/0:0); Cytidine triphosphate; Palmityl-CoA; Dihydroxyacetone phosphate; Cytidine monophosphate; NADPH; NADP; hexadec-2-enoyl-CoA; palmitoyl-CoA; hydron; water; phosphate; PA(16:0/16:1(9Z)); CL(14:1(11Z)/15:1(9Z)/15:1(11Z)/22:1(9Z)); 1-MLCL(0:0/16:0/16:0/16:0); 2-MLCL(16:0/16:0/16:0/0:0); CDP-DG(14:1(11Z)/15:1(9Z)); CDP-DG(15:1(11Z)/22:1(9Z)); PA(14:1(11Z)/15:1(9Z)); PGP(16:0/16:0); PG(16:0/16:0); Glycerone phosphate